One subsystem of AGORA2 Bacteroides vulgatus ERR2230091, a genome-scale metabolic model of Bacteroides vulgatus ERR2230091, version 2.01: 10 reactions and 10 genes.

1. acyl-carrier protein synthase, EC 2.7.8.7
   apoprotein + CoA => acyl carrier protein + H+ + adenosine 3,5-bismonophosphate(4-)  (cytosol)

2. 3-methyl-2-oxobutanoate hydroxymethyltransferase, EC 2.1.2.11
   3-methyl-2-oxobutanoate + H2O + 5,10-Methylenetetrahydrofolate => 2-Dehydropantoate + 5,6,7,8-Tetrahydrofolate  (cytosol)
   Genes: ERR2230091.contigs.RAST.CDS.4928

3. 2 dehydropantoate 2 reductase, EC 1.1.1.169
   2-Dehydropantoate + H+ + NADPH <=> NADP+ + (R)-Pantoate  (cytosol)
   Genes: ERR2230091.contigs.RAST.CDS.353 or ERR2230091.contigs.RAST.CDS.451

4. pantothenate synthase, EC 6.3.2.1
   beta-alanine + ATP + (R)-Pantoate => AMP + H+ + (R)-Pantothenate + Diphosphate  (cytosol)
   Genes: ERR2230091.contigs.RAST.CDS.3015

5. Pantothenate Kinase, EC 2.7.1.33
   ATP + (R)-Pantothenate => D-4-Phosphopantothenate + ADP + H+  (cytosol)
   Genes: ERR2230091.contigs.RAST.CDS.343 or (ERR2230091.contigs.RAST.CDS.478 or ERR2230091.contigs.RAST.CDS.479)

6. Phosphopantothenate-Cysteine Ligase, EC 6.3.2.-, 6.3.2.5
   D-4-Phosphopantothenate + ATP + L-cysteine => N-((R)-4-Phosphopantothenoyl)-L-cysteine + AMP + H+ + Diphosphate  (cytosol)
   Genes: ERR2230091.contigs.RAST.CDS.3009

7. Phosphopantothenoylcysteine Decarboxylase, EC 4.1.1.36
   N-((R)-4-Phosphopantothenoyl)-L-cysteine + H+ => CO2 + Pantetheine 4-phosphate  (cytosol)
   Genes: ERR2230091.contigs.RAST.CDS.3009 and ERR2230091.contigs.RAST.CDS.3009

8. Phosphopantetheine Adenylyltransferase (Ec 2.7.7.3)
   ATP + H+ + Pantetheine 4-phosphate => Dephospho-CoA + Diphosphate  (cytosol)
   Genes: ERR2230091.contigs.RAST.CDS.2801

9. Dephospho Coenzyme A Kinase, EC 2.7.1.24
   ATP + Dephospho-CoA => ADP + CoA + H+  (cytosol)
   Genes: ERR2230091.contigs.RAST.CDS.497

10. (R)-4-Phosphopantothenate:L-Cysteine Ligase Ec:6.3.2.5
   D-4-Phosphopantothenate + CTP + L-cysteine => N-((R)-4-Phosphopantothenoyl)-L-cysteine + CMP + H+ + Diphosphate  (cytosol)
   Genes: ERR2230091.contigs.RAST.CDS.3009

Genes: ERR2230091.contigs.RAST.CDS.497, ERR2230091.contigs.RAST.CDS.353, ERR2230091.contigs.RAST.CDS.451, ERR2230091.contigs.RAST.CDS.4928, ERR2230091.contigs.RAST.CDS.3015, ERR2230091.contigs.RAST.CDS.343, ERR2230091.contigs.RAST.CDS.478, ERR2230091.contigs.RAST.CDS.479, ERR2230091.contigs.RAST.CDS.3009, ERR2230091.contigs.RAST.CDS.2801

Subsystem: CoA synthesis